Limonene and pinene degradation in Streptococcus dysgalactiae subsp. equisimilis
Subsystem of 119602.565 (emmamglass/ProbioticsAndWomensHealth), a genome-scale metabolic model of Streptococcus dysgalactiae subsp. equisimilis. It holds 5 reactions and 4 genes.
The model file names no subsystems; reactions are grouped by the subsystem or pathway that their identifiers have in BiGG, VMH, KEGG or MetaCyc, so a group may be only a fragment of its pathway.
Identifiers like sacg:FDZ84_00685 are KEGG genes, often of other species, which seem to stand in for this genome's matching genes.

1. limonene,NADPH:oxygen oxidoreductase (rxn16230_c), EC 1.14.13.107
   (+)-Limonene + NADPH + O2 + H+ -> Limonene oxide + H2O + NADP  (cytosol)
   Genes: sacg:FDZ84_00685

2. (S)-limonene,NADH:oxygen oxidoreductase (rxn16222_c), EC 1.14.13.107
   Limonene + NADH + O2 + H+ -> (4S)-Limonene-1,2-epoxide + H2O + NAD  (cytosol)
   Genes: sacg:FDZ84_00685

3. Limonene 1,2-Monooxygenase (rxn04264_c), EC 1.14.13.107
   NADH + O2 + H+ + (+)-Limonene -> H2O + NAD + Limonene oxide  (cytosol)
   Genes: sacg:FDZ84_00685

4. (S)-limonene,NADPH:oxygen oxidoreductase (rxn16226_c), EC 1.14.13.107
   NADPH + O2 + H+ + Limonene -> H2O + NADP + (4S)-Limonene-1,2-epoxide  (cytosol)
   Genes: sacg:FDZ84_00685

5. 4-isopropenyl-7-methyloxepan-2-one lactonohydrolase (rxn14136_c), EC 3.1.1.83
   (4S,7R)-4-Isopropenyl-7-methyl-2-oxo-oxepanone + H2O -> (3S)-6-Hydroxy-3-isopropenyl-heptanoate + H+  (cytosol)
   Genes: sequ:Q426_07040 or lmoi:VV02_08280 or lmoi:VV02_16325